Lipids in Staphylococcus aureus subsp. aureus N315
Subsystem of Published model iSB619, a genome-scale metabolic model of Staphylococcus aureus subsp. aureus N315. It holds 2 reactions and 3 genes.
The model file names no subsystems; reactions are grouped by the subsystem or pathway that their identifiers have in BiGG, VMH, KEGG or MetaCyc, so a group may be only a fragment of its pathway.

1. acyl-CoA dehydrogenase (hexadecanoyl-CoA)
   NAD+ + Palmitoyl-CoA (n-C16:0CoA) -> H+ + trans-Hexadec-2-enoyl-CoA + NADH  (cytosol)
   Genes: SA2080

2. b-ketoacyl synthetase (n-C14:0), EC 2.3.1.41
   Acetyl-CoA + 17 H+ + 6 Malonyl-CoA + 12 NADPH -> 6 CO2 + 7 CoA + 5 H2O + 12 NADP+ + tetradecanoate (n-C14:0)  (cytosol)
   Genes: SA0842 and SA0843

Genes: SA2080, SA0842, SA0843